Cardiolipin Biosynthesis CL(18:0/22:5(7Z,10Z,13Z,16Z,19Z)/18:4(6Z,9Z,12Z,15Z)/20:3(11Z,14Z,17Z)) (SMP0651426)

Organism: Rattus norvegicus
Category: Metabolite Pathway / Metabolic

Description
Cardiolipin (CL) is an important component of the inner mitochondrial membrane where it constitutes about 20% of the total lipid composition. It is essential for the optimal function of numerous enzymes that are involved in mitochondrial energy metabolism (Wikipedia). Cardiolipin biosynthesis occurs mainly in the mitochondria, but there also exists an alternative synthesis route for CDP-diacylglycerol that takes place in the endoplasmic reticulum. This second route may supplement this pathway. All membrane-localized enzymes are coloured dark green in the image. First, dihydroxyacetone phosphate (or glycerone phosphate) from glycolysis is used by the cytosolic enzyme glycerol-3-phosphate dehydrogenase [NAD(+)] to synthesize sn-glycerol 3-phosphate. Second, the mitochondrial outer membrane enzyme glycerol-3-phosphate acyltransferase esterifies an acyl-group to the sn-1 position of sn-glycerol 3-phosphate to form 1-acyl-sn-glycerol 3-phosphate (lysophosphatidic acid or LPA). Third, the enzyme 1-acyl-sn-glycerol-3-phosphate acyltransferase converts LPA into phosphatidic acid (PA or 1,2-diacyl-sn-glycerol 3-phosphate) by esterifying an acyl-group to the sn-2 position of the glycerol backbone. PA is then transferred to the inner mitochondrial membrane to continue cardiolipin synthesis. Fourth, magnesium-dependent phosphatidate cytidylyltransferase catalyzes the conversion of PA into CDP-diacylglycerol. Fifth, CDP-diacylglycerol--glycerol-3-phosphate 3-phosphatidyltransferase synthesizes phosphatidylglycerophosphate (PGP). Sixth, phosphatidylglycerophosphatase and protein-tyrosine phosphatase dephosphorylates PGP to form phosphatidylglycerol (PG). Last, cardiolipin synthase catalyzes the synthesis of cardiolipin by transferring a phosphatidyl group from a second CDP-diacylglycerol to PG. It requires a divalent metal cation cofactor.

References
PMID 15057822, PMID 22673903, PMID 15489334, PMID 15632090